One subsystem of E_limosum (behzadk/ParaGEM), a genome-scale metabolic model of an organism or community that the file does not name: 5 reactions and 3 genes.
The model file names no subsystems; reactions are grouped by the subsystem or pathway that their identifiers have in BiGG, VMH, KEGG or MetaCyc, so a group may be only a fragment of its pathway.

1. Hydroxymethylpyrimidine kinase (CTP)
   4-Amino-5-hydroxymethyl-2-methylpyrimidine + CTP → 4-Amino-2-methyl-5-phosphomethylpyrimidine + CDP + H+  (cytosol)
   Genes: DSM20543_03615

2. Hydroxymethylpyrimidine kinase (UTP)
   4-Amino-5-hydroxymethyl-2-methylpyrimidine + UTP → 4-Amino-2-methyl-5-phosphomethylpyrimidine + H+ + UDP  (cytosol)
   Genes: DSM20543_03615

3. Hydroxymethylpyrimidine kinase (GTP)
   4-Amino-5-hydroxymethyl-2-methylpyrimidine + GTP → 4-Amino-2-methyl-5-phosphomethylpyrimidine + GDP + H+  (cytosol)
   Genes: DSM20543_03615

4. 2C-methyl-D-erythritol 2,4 cyclodiphosphate dehydratase
   2-C-methyl-D-erythritol 2,4-cyclodiphosphate + H+ + Ferredoxin (reduced form 4:2) → 1-hydroxy-2-methyl-2-(E)-butenyl 4-diphosphate + H2O + Ferredoxin (oxidized form 4:2)  (cytosol)
   Genes: DSM20543_01648

5. Phosphopantothenate-cysteine ligase, EC 6.3.2.5
   D-4'-Phosphopantothenate + CTP + L-Cysteine → N-((R)-4-Phosphopantothenoyl)-L-cysteine + CDP + H+ + Phosphate  (cytosol)
   Genes: DSM20543_00078

Subsystem: Vitamins and Cofactor Biosynthesis